Threonine and Lysine Metabolism in Homo sapiens
Subsystem of Generic genome-scale metabolic model of Homo sapiens (vttresearch/Comp2GPR), a genome-scale metabolic model of Homo sapiens. It holds 4 reactions and 3 genes.
The model file names no subsystems; reactions are grouped by the subsystem or pathway that their identifiers have in BiGG, VMH, KEGG or MetaCyc, so a group may be only a fragment of its pathway.

reaction | equation | compartment | EC | gene rule | PMID
MAR03800: branched chain keto acid dehydrogenase E1 (2-oxobutyrate) | 2-oxobutyrate + H+ + thiamin-PP => CO2 + 2-(1-hydroxypropyl)thiamine diphosphate | mitochondria | 1.2.4.4 | BCKDHA and BCKDHB | 2649080, 283398, 3718468, 9381974
MAR09718: ATP:L-homoserine O-phosphotransferase | ATP + homoserine => ADP + H+ + O-phospho-L-homoserine | cytosol | 2.7.1.39 | - | -
MAR09486: O-phospho-L-homoserine phosphate-lyase (adding water | H2O + O-phospho-L-homoserine => Pi + threonine | cytosol | 4.2.3.1 | THNSL1 | -
MAR04284: L-threonine acetaldehyde-lyase (glycine-forming) | threonine => acetaldehyde + glycine | cytosol | - | - | -

Genes: BCKDHA, BCKDHB, THNSL1